A KEGG organism pathway
Organism: Methanobacterium formicicum DSM1535 (Prokaryotes > Archaea > Methanobacteriota > Methanobacterium)
Genes are placed on KEGG's reference pathway by orthology. The organism may not use every step.
Only part of this genome's gene assignments is listed here.

## Reaction sequence 1
1. L-Aspartate => 4-Phospho-L-aspartate. ATP + L-Aspartate <=> ADP + 4-Phospho-L-aspartate (R00480, EC 2.7.2.4). Catalysed by aspartate kinase: DSM1535_2154.
2. 4-Phospho-L-aspartate => L-Aspartate 4-semialdehyde. L-Aspartate 4-semialdehyde + Orthophosphate + NADP+ <=> 4-Phospho-L-aspartate + NADPH + H+ (R02291, EC 1.2.1.11). Catalysed by aspartate-semialdehyde dehydrogenase: asd (DSM1535_2151).
3. L-Aspartate 4-semialdehyde => L-2,4-Diaminobutanoate. L-Glutamate + L-Aspartate 4-semialdehyde <=> 2-Oxoglutarate + L-2,4-Diaminobutanoate (R06977, EC 2.6.1.76). Catalysed by diaminobutyrate-2-oxoglutarate transaminase: ectB (DSM1535_1136).
4. L-2,4-Diaminobutanoate => N(gamma)-Acetyldiaminobutyrate. L-2,4-Diaminobutanoate + Acetyl-CoA <=> N(gamma)-Acetyldiaminobutyrate + CoA (R06978, EC 2.3.1.178). Catalysed by L-2,4-diaminobutyric acid acetyltransferase: DSM1535_1135.
5. N(gamma)-Acetyldiaminobutyrate => Ectoine. N(gamma)-Acetyldiaminobutyrate <=> H2O + Ectoine (R06979, EC 4.2.1.108). Catalysed by L-ectoine synthase: ectC (DSM1535_1137).

## Reaction sequence 2 (genes listed for only part of it)
1. L-Aspartate => 4-Phospho-L-aspartate. Reaction R00480 (DSM1535_2154), as in step 1 of reaction sequence 1.
2. 4-Phospho-L-aspartate => L-Aspartate 4-semialdehyde. Reaction R02291 (asd), as in step 2 of reaction sequence 1.
3. L-Aspartate 4-semialdehyde <=> L-Homoserine. L-Homoserine + NAD+ <=> L-Aspartate 4-semialdehyde + NADH + H+ (R01773, EC 1.1.1.3). Catalysed by homoserine dehydrogenase: DSM1535_1045, hom (DSM1535_2074). Alternatively: L-Homoserine + NADP+ <=> L-Aspartate 4-semialdehyde + NADPH + H+ (R01775, EC 1.1.1.3). Catalysed by homoserine dehydrogenase: DSM1535_1045, hom.
4. L-Homoserine => O-Phospho-L-homoserine. Reaction R01771.
5. O-Phospho-L-homoserine => L-Threonine. O-Phospho-L-homoserine + H2O <=> L-Threonine + Orthophosphate (R01466, EC 4.2.3.1). Catalysed by threonine synthase: thrC (DSM1535_0579).

## Reaction sequence 3 (genes listed for only part of it)
1. 3-Phospho-D-glycerate <=> 3-Phosphonooxypyruvate. 3-Phospho-D-glycerate + NAD+ <=> 3-Phosphonooxypyruvate + NADH + H+ (R01513, EC 1.1.1.95). Catalysed by D-3-phosphoglycerate dehydrogenase / 2-oxoglutarate reductase: serA3 (DSM1535_0785).
2. 3-Phosphonooxypyruvate <=> O-Phospho-L-serine. Reaction R04173.
3. O-Phospho-L-serine => L-Serine. O-Phospho-L-serine + H2O <=> L-Serine + Orthophosphate (R00582, EC 3.1.3.3). Catalysed by phosphoserine phosphatase: DSM1535_0173.

## Further reactions
  Glycine <=> L-Serine. 5,10-Methylenetetrahydrofolate + Glycine + H2O <=> Tetrahydrofolate + L-Serine (R00945, EC 2.1.2.1). Catalysed by glycine hydroxymethyltransferase: glyA (DSM1535_1234).
  Dihydrolipoylprotein => Lipoylprotein. Dihydrolipoylprotein + NAD+ <=> Lipoylprotein + NADH + H+ (R03815, EC 1.8.1.4). Catalysed by dihydrolipoyl dehydrogenase: DSM1535_0195.
  L-Serine => L-Tryptophan. L-Serine + Indoleglycerol phosphate <=> L-Tryptophan + D-Glyceraldehyde 3-phosphate + H2O (R02722, EC 4.2.1.20). Catalysed by tryptophan synthase alpha chain: trpA (DSM1535_0203); tryptophan synthase beta chain: trpB1 (DSM1535_0202); tryptophan synthase beta chain: trpB2 (DSM1535_1379).
  2-Phospho-D-glycerate <=> 3-Phospho-D-glycerate (R01518, EC 5.4.2.12). Catalysed by 2,3-bisphosphoglycerate-independent phosphoglycerate mutase: apgM1 (DSM1535_0038), apgM (DSM1535_2075).

This pathway is Glycine, serine and threonine metabolism - Methanobacterium formicicum DSM1535.
KEGG pathway mfi00260
Class: Metabolism > Amino acid metabolism

Serine is derived from 3-phospho-D-glycerate, an intermediate of glycolysis, and glycine is derived from serine. Threonine is an essential amino acid, which animals cannot synthesize. In bacteria and plants, threonine is derived from aspartate.

## Modules complete in this genome
  Ectoine biosynthesis, aspartate => ectoine (M00033)
